Model Exported from COBRA Toolbox (emilpaulitz/PCM): Selenocompound metabolism
Organism: an organism or community that the file does not name
23 reactions and 10 genes.

reaction | equation | compartment | EC | gene rule | PMID
hydrogen selenide:NADP+ oxidoreductase | 3 Nicotinamide adenine dinucleotide phosphate - reduced + 5 H+, proton + Selenite + 7.59306 prot_G00558 -> 3 H2O, water + 3 Nicotinamide adenine dinucleotide phosphate + Hydrogen selenide | chloroplast | 1.8.1.9 | ATTanz_1_2G40860 | -
Hydrogen-sulfide:ferredoxin oxidoreductase | 3 H2O, water + 6 Oxidized ferredoxin + Hydrogen selenide + 1.84197 prot_G01457 -> 8 H+, proton + 6 Reduced ferredoxin + Selenite | chloroplast | 1.8.7.1 | ATTanz_1_5G13420 | -
L-selenocysteine selenide-lyase (L-alanine-forming) | Nicotinamide adenine dinucleotide - reduced + H+, proton + L-Selenocysteine + 0.254384 prot_G00192 -> L-Alanine + Hydrogen selenide + Nicotinamide adenine dinucleotide | chloroplast | 4.4.1.16 | ATTanz_1_1G17330 | -
L-selenocysteine selenide-lyase (L-alanine-forming) (reversible) | L-Alanine + Hydrogen selenide + Nicotinamide adenine dinucleotide + 0.254384 prot_G00192 -> Nicotinamide adenine dinucleotide - reduced + H+, proton + L-Selenocysteine | chloroplast | 4.4.1.16 | ATTanz_1_1G17330 | -
Hydrogen-sulfide:ferredoxin oxidoreductase (reversible) | 8 H+, proton + 6 Reduced ferredoxin + Selenite + 4.59231 prot_G01457 -> 3 H2O, water + 6 Oxidized ferredoxin + Hydrogen selenide | chloroplast | 1.8.7.1 | ATTanz_1_5G13420 | -
selenocystathionine L-homocysteine-lyase (deaminating) | H2O, water + L-Selenocystathionine + 0.101879 prot_P53780 -> Pyruvate + Selenohomocysteine + Ammonia | chloroplast | 4.4.1.13 | At3g57050 | -
Transport of Selenohomocysteine | Selenohomocysteine [chloroplast] -> Selenohomocysteine [cytosol] | several | - | - | -
Se-methyl-L-selenocysteine methaneselenol-lyase (deaminating; pyruvate-forming) | H2O, water + Se-Methyl-L-selenocysteine + 1.16736 prot_P53780 -> Pyruvate + Methaneselenol + Ammonia | chloroplast | 4.4.1.1, 4.4.1.13 | At3g57050 | -
S-adenosyl-L-methionine:methaneselenol Se-methyltransferase | Methaneselenol + S-Adenosylmethionine + 0.447034 prot_standard -> H+, proton + Dimethyl selenide + Adenosylhomocysteine | chloroplast | 2.1.1.- | - | -
ATP:selenate adenylyltransferase | Adenosine 5-triphosphate + H+, proton + Selenate + 0.413873 prot_Q43870 -> Diphosphate, Pyrophosphate + Adenylyl selenate | chloroplast | 2.7.7.4 | At1g19920 | -
ATP:selenate adenylyltransferase | Adenosine 5-triphosphate + H+, proton + Selenate + 0.39706 prot_Q9LIK9 -> Diphosphate, Pyrophosphate + Adenylyl selenate | chloroplast | 2.7.7.4 | At3g22890 | -
ATP:selenate adenylyltransferase | Adenosine 5-triphosphate + H+, proton + Selenate + 0.401466 prot_O23324 -> Diphosphate, Pyrophosphate + Adenylyl selenate | chloroplast | 2.7.7.4 | At4g14680 | -
ATP:selenate adenylyltransferase | Adenosine 5-triphosphate + H+, proton + Selenate + 0.402207 prot_Q9S7D8 -> Diphosphate, Pyrophosphate + Adenylyl selenate | chloroplast | 2.7.7.4 | At5g43780 | -
S-adenosyl-L-methionine:thiol S-methyltransferase (reversible) | H+, proton + Se-Methyl-L-selenocysteine + Adenosylhomocysteine + 0.447034 prot_standard -> L-Selenocysteine + S-Adenosylmethionine | chloroplast | 2.1.1.9 | - | -
S-adenosyl-L-methionine:thiol S-methyltransferase | L-Selenocysteine + S-Adenosylmethionine + 0.447034 prot_standard -> H+, proton + Se-Methyl-L-selenocysteine + Adenosylhomocysteine | chloroplast | 2.1.1.9 | - | -
S-adenosyl-L-methionine:methaneselenol Se-methyltransferase (reversible) | H+, proton + Dimethyl selenide + Adenosylhomocysteine + 0.447034 prot_standard -> Methaneselenol + S-Adenosylmethionine | chloroplast | 2.1.1.- | - | -
plant cystathionine gamma-synthase | O-Phosphohomoserine + L-Selenocysteine + 0.137555 prot_P55217 -> Orthophosphate + L-Selenocystathionine | chloroplast | 2.5.1.48 | At3g01120 | -
O3-Acetyl-L-serine acetate-lyase (adding hydrogen sulfide) | O-Acetyl-L-serine + Hydrogen selenide + 0.0414057 prot_G00520 -> Acetate + H+, proton + L-Selenocysteine | chloroplast | 2.5.1.47 | ATTanz_1_2G42990 | -
Diffusion of selenate (analogously to SO4) | Selenate [cytosol] -> Selenate [chloroplast] | several | - | - | -
Diffusion of selenate (analogously to SO4) (reversible) | Selenate [chloroplast] -> Selenate [cytosol] | several | - | - | -
Boundary reactions, chloroplast, leaves the system: Dimethyl selenide.
Boundary reactions, cytosol, leaves the system: Selenohomocysteine.
Boundary reactions, cytosol, both ways: Selenate.